One subsystem of L_lactis_NZ9000 (DriesClose/Validation-PaRMMoSaHN), a genome-scale metabolic model of an organism or community that the file does not name: 3 reactions and 2 genes.

- ATP + L-Homoserine => H+ + ADP + O-Phospho-L-homoserine in the cytosol. ATP:L-homoserine O-phosphotransferase (EC 2.7.1.39), encoded by KDHFCO_06980.
- H2O + O-Phospho-L-homoserine <=> Phosphate + L-Threonine in the cytosol. O-phospho-L-homoserine phosphate-lyase (adding water;L-threonine-forming) (EC 4.2.3.1), encoded by KDHFCO_12380.
- H2O + 4-(Phosphonooxy)-threonine <=> Phosphate + 4-Hydroxy-L-threonine in the cytosol. O-Phospho-4-hydroxy-L-threonine phospho-lyase (adding water) (EC 4.2.3.1), encoded by KDHFCO_12380.

Subsystem: L-threonine biosynthesis